One-carbon metabolism by tetrahydropterines in Methylococcus capsulatus str. Bath
Subsystem of Methylococcus_capsulatus_str._Bath_SEED_model (yw595/SEED), a genome-scale metabolic model of Methylococcus capsulatus str. Bath. It holds 3 reactions and 5 genes.

1. 5,10-Methylenetetrahydromethanopterin:coenzyme-F420 oxidoreductase, EC 1.5.99.9
   H+ + Coenzyme F420 + 5,10-Methylenetetrahydromethanopterin <=> Reduced coenzyme F420 + 5,10-Methenyltetrahydromethanopterin  (cytosol)
   Genes: (peg.2865 and peg.2866) or (peg.991)

2. 5,10-Methenyltetrahydromethanopterin 10-hydrolase (decyclizing), EC 3.5.4.27
   H2O + 5,10-Methenyltetrahydromethanopterin <=> H+ + 5-Formyl-H4MPT  (cytosol)
   Genes: peg.2781

3. 5-Formyltetrahydrofolate cyclo-ligase (ADP-forming), EC 6.3.3.2
   ATP + 5-Formyltetrahydrofolate => ADP + Phosphate + 5-10-Methenyltetrahydrofolate  (cytosol)
   Genes: peg.2695

Genes: peg.2781, peg.2865, peg.2866, peg.991, peg.2695